One subsystem of 1341656.4 (emmamglass/PATHGENN), a genome-scale metabolic model of Francisella tularensis subsp. tularensis str. SCHU S4 substr. NR-28534: 4 reactions and 3 genes.
The model file names no subsystems; reactions are grouped by the subsystem or pathway that their identifiers have in BiGG, VMH, KEGG or MetaCyc, so a group may be only a fragment of its pathway.
The model names genes by KEGG entries, such as mtun:MTUNDRAET4_3160. These are probably homologs, not this organism's own genes.

- Glycochenodeoxycholate + H2O ⇌ Chenodiol + Glycine in the cytosol. Glycochenodeoxycholate amidohydrolase (EC 3.5.1.24), encoded by mtun:MTUNDRAET4_3160 or bvs:BARVI_00680 or nsa:Nitsa_1273.
- Glycocholate + H2O ⇌ Cholate + Glycine in the cytosol. Glycocholate amidohydrolase (EC 3.5.1.24), encoded by mtun:MTUNDRAET4_3160 or bvs:BARVI_00680 or nsa:Nitsa_1273.
- Taurocholate + H2O ⇌ Taurine + Cholate in the cytosol. Taurocholate amidohydrolase (EC 3.5.1.24), encoded by mtun:MTUNDRAET4_3160 or bvs:BARVI_00680 or nsa:Nitsa_1273.
- Taurochenodeoxycholate + H2O ⇌ Taurine + Chenodiol in the cytosol. chenodeoxycholoyltaurine amidohydrolase (EC 3.5.1.24, 3.5.1.74), encoded by mtun:MTUNDRAET4_3160 or bvs:BARVI_00680 or nsa:Nitsa_1273.

Genes: mtun:MTUNDRAET4_3160, bvs:BARVI_00680, nsa:Nitsa_1273

Subsystem: Primary bile acid biosynthesis